# Biosynthesis of amino acids - Helicobacter pylori BM012S
KEGG pathway hez01230
Organism: Helicobacter pylori BM012S (Prokaryotes > Bacteria > Campylobacterota > Helicobacter)
Genes are placed on KEGG's reference pathway by orthology. The organism may not use every step.
Class: Pathway map

This map presents a modular architecture of the biosynthesis pathways of twenty amino acids, which may be viewed as consisting of the core part and its extensions. The core part is the KEGG module for conversion of three-carbon compounds from glyceraldehyde-3P to pyruvate, together with the pathways around serine and glycine. This KEGG module is the most conserved one in the KEGG MODULE database and is found in almost all the completely sequenced genomes. The extensions are the pathways containing the reaction modules RM001, RM033, RM032, and RM002 for biosynthesis of branched-chain amino acids (left) and basic amino acids (bottom), and the pathways for biosynthesis of histidine and aromatic amino acids (top right). It is interesting to note that the so-called essential amino acids that cannot be synthesized in human and other organisms generally appear in these extensions. Furthermore, the bottom extension of basic amino acids appears to be most divergent containing multiple pathways for lysine biosynthesis and multiple gene sets for arginine biosynthesis.

Shikimate pathway, phosphoenolpyruvate + erythrose-4P => chorismate (module M00022, complete in this genome)
Step 1: Phosphoenolpyruvate + D-Erythrose 4-phosphate => 2-Dehydro-3-deoxy-D-arabino-heptonate 7-phosphate. Phosphoenolpyruvate + D-Erythrose 4-phosphate + H2O <=> 2-Dehydro-3-deoxy-D-arabino-heptonate 7-phosphate + Orthophosphate (R01826, EC 2.5.1.54). Catalysed by 3-deoxy-7-phosphoheptulonate synthase: U064_0474.
Step 2: 2-Dehydro-3-deoxy-D-arabino-heptonate 7-phosphate => 3-Dehydroquinate. 2-Dehydro-3-deoxy-D-arabino-heptonate 7-phosphate <=> 3-Dehydroquinate + Orthophosphate (R03083, EC 4.2.3.4). Catalysed by 3-dehydroquinate synthase: U064_0624.
Step 3: 3-Dehydroquinate => 3-Dehydroshikimate. 3-Dehydroquinate <=> 3-Dehydroshikimate + H2O (R03084, EC 4.2.1.10). Catalysed by 3-dehydroquinate dehydratase II: U064_1247.
Step 4: 3-Dehydroshikimate => Shikimate. Shikimate + NADP+ <=> 3-Dehydroshikimate + NADPH + H+ (R02413, EC 1.1.1.25). Catalysed by shikimate dehydrogenase: U064_0358.
Step 5: Shikimate => Shikimate 3-phosphate. ATP + Shikimate <=> ADP + Shikimate 3-phosphate (R02412, EC 2.7.1.71). Catalysed by shikimate kinase: U064_0497.
Step 6: Shikimate 3-phosphate => 5-O-(1-Carboxyvinyl)-3-phosphoshikimate. Phosphoenolpyruvate + Shikimate 3-phosphate <=> Orthophosphate + 5-O-(1-Carboxyvinyl)-3-phosphoshikimate (R03460, EC 2.5.1.19). Catalysed by 3-phosphoshikimate 1-carboxyvinyltransferase: U064_1370.
Step 7: 5-O-(1-Carboxyvinyl)-3-phosphoshikimate => Chorismate. 5-O-(1-Carboxyvinyl)-3-phosphoshikimate <=> Chorismate + Orthophosphate (R01714, EC 4.2.3.5). Catalysed by chorismate synthase: U064_0971.

Tryptophan biosynthesis, chorismate => tryptophan (module M00023, complete in this genome)
Step 1: Chorismate => Anthranilate. Chorismate + Ammonia <=> Anthranilate + Pyruvate + H2O (R00985, EC 4.1.3.27). Catalysed by anthranilate synthase component I: U064_0325; anthranilate synthase component II: U064_0326. Alternatively: Chorismate + L-Glutamine <=> Anthranilate + Pyruvate + L-Glutamate (R00986, EC 4.1.3.27). Catalysed by anthranilate synthase component I: U064_0325; anthranilate synthase component II: U064_0326.
Step 2: Anthranilate => N-(5-Phospho-D-ribosyl)anthranilate. N-(5-Phospho-D-ribosyl)anthranilate + Diphosphate <=> Anthranilate + 5-Phospho-alpha-D-ribose 1-diphosphate (R01073, EC 2.4.2.18). Catalysed by anthranilate phosphoribosyltransferase: U064_0327.
Step 3: N-(5-Phospho-D-ribosyl)anthranilate <=> 1-(2-Carboxyphenylamino)-1-deoxy-D-ribulose 5-phosphate (R03509, EC 5.3.1.24). Catalysed by indole-3-glycerol phosphate synthase / phosphoribosylanthranilate isomerase: U064_0328.
Step 4: 1-(2-Carboxyphenylamino)-1-deoxy-D-ribulose 5-phosphate => Indoleglycerol phosphate. 1-(2-Carboxyphenylamino)-1-deoxy-D-ribulose 5-phosphate <=> Indoleglycerol phosphate + CO2 + H2O (R03508, EC 4.1.1.48). Catalysed by indole-3-glycerol phosphate synthase: U064_0617; indole-3-glycerol phosphate synthase / phosphoribosylanthranilate isomerase: U064_0328.
Step 5: Indoleglycerol phosphate => L-Tryptophan. L-Serine + Indoleglycerol phosphate <=> L-Tryptophan + D-Glyceraldehyde 3-phosphate + H2O (R02722, EC 4.2.1.20). Catalysed by tryptophan synthase alpha chain: U064_0330; tryptophan synthase beta chain: U064_0329.

Threonine biosynthesis, aspartate => homoserine => threonine (module M00018, complete in this genome)
Step 1: L-Aspartate => 4-Phospho-L-aspartate. ATP + L-Aspartate <=> ADP + 4-Phospho-L-aspartate (R00480, EC 2.7.2.4). Catalysed by aspartate kinase: U064_0118.
Step 2: 4-Phospho-L-aspartate => L-Aspartate 4-semialdehyde. L-Aspartate 4-semialdehyde + Orthophosphate + NADP+ <=> 4-Phospho-L-aspartate + NADPH + H+ (R02291, EC 1.2.1.11). Catalysed by aspartate-semialdehyde dehydrogenase: U064_0162.
Step 3: L-Aspartate 4-semialdehyde => L-Homoserine. L-Homoserine + NAD+ <=> L-Aspartate 4-semialdehyde + NADH + H+ (R01773, EC 1.1.1.3). Catalysed by homoserine dehydrogenase: U064_1130. Alternatively: L-Homoserine + NADP+ <=> L-Aspartate 4-semialdehyde + NADPH + H+ (R01775, EC 1.1.1.3). Catalysed by homoserine dehydrogenase: U064_1130.
Step 4: L-Homoserine => O-Phospho-L-homoserine. ATP + L-Homoserine <=> ADP + O-Phospho-L-homoserine (R01771, EC 2.7.1.39). Catalysed by homoserine kinase: U064_1259.
Step 5: O-Phospho-L-homoserine => L-Threonine. O-Phospho-L-homoserine + H2O <=> L-Threonine + Orthophosphate (R01466, EC 4.2.3.1). Catalysed by threonine synthase: U064_0442.

Pentose phosphate pathway, non-oxidative phase, fructose-6P => ribose-5P (module M00007, complete in this genome)
Step 1: D-Fructose 6-phosphate + D-Glyceraldehyde 3-phosphate <=> D-Erythrose 4-phosphate + D-Xylulose 5-phosphate (R01067, EC 2.2.1.1). Catalysed by transketolase: U064_1297.
Step 2: D-Erythrose 4-phosphate + D-Fructose 6-phosphate <=> Sedoheptulose 7-phosphate + D-Glyceraldehyde 3-phosphate. Sedoheptulose 7-phosphate + D-Glyceraldehyde 3-phosphate <=> D-Erythrose 4-phosphate + D-Fructose 6-phosphate (R08575, EC 2.2.1.2). Catalysed by transaldolase: U064_1521.
Step 3: Sedoheptulose 7-phosphate + D-Glyceraldehyde 3-phosphate <=> D-Ribose 5-phosphate + D-Xylulose 5-phosphate (R01641, EC 2.2.1.1). Catalysed by transketolase: U064_1297.
Step 4: D-Xylulose 5-phosphate <=> D-Ribulose 5-phosphate. D-Ribulose 5-phosphate <=> D-Xylulose 5-phosphate (R01529, EC 5.1.3.1). Catalysed by ribulose-phosphate 3-epimerase: U064_1574.
Step 5: D-Ribulose 5-phosphate <=> D-Ribose 5-phosphate. D-Ribose 5-phosphate <=> D-Ribulose 5-phosphate (R01056, EC 5.3.1.6). Catalysed by ribose 5-phosphate isomerase B: U064_0883.

Citrate cycle, first carbon oxidation, oxaloacetate => 2-oxoglutarate (module M00010, complete in this genome)
Step 1: Oxaloacetate + Acetyl-CoA => Citrate. Citrate + CoA <=> Acetyl-CoA + H2O + Oxaloacetate (R00351, EC 2.3.3.1). Catalysed by citrate synthase: U064_0027.
Step 2: Citrate => Isocitrate. Citrate <=> cis-Aconitate + H2O (R01325, EC 4.2.1.3). Catalysed by aconitate hydratase 2 / 2-methylisocitrate dehydratase: U064_1088. Then: Isocitrate <=> cis-Aconitate + H2O (R01900, EC 4.2.1.3). Catalysed by aconitate hydratase 2 / 2-methylisocitrate dehydratase: U064_1088. Alternatively: Citrate <=> Isocitrate (R01324, EC 4.2.1.3). Catalysed by aconitate hydratase 2 / 2-methylisocitrate dehydratase: U064_1088.
Step 3: Isocitrate => 2-Oxoglutarate. Isocitrate + NADP+ <=> Oxalosuccinate + NADPH + H+ (R01899, EC 1.1.1.42). Catalysed by isocitrate dehydrogenase: U064_0028. Then: Oxalosuccinate <=> 2-Oxoglutarate + CO2 (R00268, EC 1.1.1.42). Catalysed by isocitrate dehydrogenase: U064_0028. Alternatively: Isocitrate + NADP+ <=> 2-Oxoglutarate + CO2 + NADPH + H+ (R00267, EC 1.1.1.42). Catalysed by isocitrate dehydrogenase: U064_0028.

Cysteine biosynthesis, serine => cysteine (module M00021, complete in this genome)
Step 1: L-Serine => O-Acetyl-L-serine. L-Serine + Acetyl-CoA <=> O-Acetyl-L-serine + CoA (R00586, EC 2.3.1.30). Catalysed by serine O-acetyltransferase: U064_0136.
Step 2: O-Acetyl-L-serine + Hydrogen sulfide => L-Cysteine. O-Acetyl-L-serine + Hydrogen sulfide <=> L-Cysteine + Acetate (R00897, EC 2.5.1.47). Catalysed by cysteine synthase: U064_0451.

Lysine biosynthesis, succinyl-DAP pathway, aspartate => lysine (module M00016, partly present)
Step 1: L-Aspartate => 4-Phospho-L-aspartate. Reaction R00480 (U064_0118), as in step 1 of module M00018.
Step 2: 4-Phospho-L-aspartate => L-Aspartate 4-semialdehyde. Reaction R02291 (U064_0162), as in step 2 of module M00018.
Step 3: L-Aspartate 4-semialdehyde => (2S,4S)-4-Hydroxy-2,3,4,5-tetrahydrodipicolinate. L-Aspartate 4-semialdehyde + Pyruvate <=> (2S,4S)-4-Hydroxy-2,3,4,5-tetrahydrodipicolinate + H2O (R10147, EC 4.3.3.7). Catalysed by 4-hydroxy-tetrahydrodipicolinate synthase: U064_1222.
Step 4: (2S,4S)-4-Hydroxy-2,3,4,5-tetrahydrodipicolinate => 2,3,4,5-Tetrahydrodipicolinate. 2,3,4,5-Tetrahydrodipicolinate + NAD+ + H2O <=> (2S,4S)-4-Hydroxy-2,3,4,5-tetrahydrodipicolinate + NADH + H+ (R04198, EC 1.17.1.8). Catalysed by 4-hydroxy-tetrahydrodipicolinate reductase: U064_0820. Alternatively: 2,3,4,5-Tetrahydrodipicolinate + NADP+ + H2O <=> (2S,4S)-4-Hydroxy-2,3,4,5-tetrahydrodipicolinate + NADPH + H+ (R04199, EC 1.17.1.8). Catalysed by 4-hydroxy-tetrahydrodipicolinate reductase: U064_0820.
Step 5: 2,3,4,5-Tetrahydrodipicolinate => N-Succinyl-2-L-amino-6-oxoheptanedioate. Succinyl-CoA + 2,3,4,5-Tetrahydrodipicolinate + H2O <=> CoA + N-Succinyl-2-L-amino-6-oxoheptanedioate (R04365, EC 2.3.1.117). Catalysed by 2,3,4,5-tetrahydropyridine-2,6-dicarboxylate N-succinyltransferase: U064_0934.
Step 6: N-Succinyl-2-L-amino-6-oxoheptanedioate => N-Succinyl-LL-2,6-diaminoheptanedioate. Reaction R04475. No gene is listed for this step.
Step 7: N-Succinyl-LL-2,6-diaminoheptanedioate => LL-2,6-Diaminoheptanedioate. N-Succinyl-LL-2,6-diaminoheptanedioate + H2O <=> Succinate + LL-2,6-Diaminoheptanedioate (R02734, EC 3.5.1.18). Catalysed by succinyl-diaminopimelate desuccinylase: U064_0554.
Step 8: LL-2,6-Diaminoheptanedioate <=> meso-2,6-Diaminoheptanedioate (R02735, EC 5.1.1.7). Catalysed by diaminopimelate epimerase: U064_0875.
Step 9: meso-2,6-Diaminoheptanedioate => L-Lysine. meso-2,6-Diaminoheptanedioate <=> L-Lysine + CO2 (R00451, EC 4.1.1.20). Catalysed by diaminopimelate decarboxylase: U064_0631.

Valine/isoleucine biosynthesis, pyruvate => valine / 2-oxobutanoate => isoleucine (module M00019, partly present)
Step 1: Pyruvate => (S)-2-Acetolactate. Reaction R00226. No gene is listed for this step.
Step 2: (S)-2-Acetolactate <=> 3-Hydroxy-3-methyl-2-oxobutanoic acid (R05071, EC 1.1.1.86). Catalysed by ketol-acid reductoisomerase: U064_0675.
Step 3: 3-Hydroxy-3-methyl-2-oxobutanoic acid => (R)-2,3-Dihydroxy-3-methylbutanoate. (R)-2,3-Dihydroxy-3-methylbutanoate + NADP+ <=> 3-Hydroxy-3-methyl-2-oxobutanoic acid + NADPH + H+ (R04440, EC 1.1.1.86). Catalysed by ketol-acid reductoisomerase: U064_0675.
Alternative to steps 2-3: (S)-2-Acetolactate => (R)-2,3-Dihydroxy-3-methylbutanoate. (R)-2,3-Dihydroxy-3-methylbutanoate + NADP+ <=> (S)-2-Acetolactate + NADPH + H+ (R04439, EC 1.1.1.86). Catalysed by ketol-acid reductoisomerase: U064_0675.
Step 4: (R)-2,3-Dihydroxy-3-methylbutanoate => 3-Methyl-2-oxobutanoic acid. Reaction R04441. No gene is listed for this step.
Step 5: 3-Methyl-2-oxobutanoic acid <=> L-Valine. L-Valine + 2-Oxoglutarate <=> 3-Methyl-2-oxobutanoic acid + L-Glutamate (R01214, EC 2.6.1.42). Catalysed by branched-chain amino acid aminotransferase: U064_1494.
Step 6: New starting compound: 2-Oxobutanoate => (S)-2-Aceto-2-hydroxybutanoate. Reaction R08648. No gene is listed for this step.
Step 7: (S)-2-Aceto-2-hydroxybutanoate <=> (R)-3-Hydroxy-3-methyl-2-oxopentanoate (R05069, EC 1.1.1.86). Catalysed by ketol-acid reductoisomerase: U064_0675.
Step 8: (R)-3-Hydroxy-3-methyl-2-oxopentanoate => (R)-2,3-Dihydroxy-3-methylpentanoate. (R)-2,3-Dihydroxy-3-methylpentanoate + NADP+ <=> (R)-3-Hydroxy-3-methyl-2-oxopentanoate + NADPH + H+ (R05068, EC 1.1.1.86). Catalysed by ketol-acid reductoisomerase: U064_0675.
Step 9: (R)-2,3-Dihydroxy-3-methylpentanoate => (S)-3-Methyl-2-oxopentanoic acid. Reaction R05070. No gene is listed for this step.
Step 10: (S)-3-Methyl-2-oxopentanoic acid <=> L-Isoleucine. L-Isoleucine + 2-Oxoglutarate <=> (S)-3-Methyl-2-oxopentanoic acid + L-Glutamate (R02199, EC 2.6.1.42). Catalysed by branched-chain amino acid aminotransferase: U064_1494.

Glycolysis, core module involving three-carbon compounds (module M00002, partly present)
Step 1: Glycerone phosphate <=> D-Glyceraldehyde 3-phosphate. D-Glyceraldehyde 3-phosphate <=> Glycerone phosphate (R01015, EC 5.3.1.1). Catalysed by triosephosphate isomerase (TIM): U064_0535.
Step 2: D-Glyceraldehyde 3-phosphate <=> 3-Phospho-D-glyceroyl phosphate. D-Glyceraldehyde 3-phosphate + Orthophosphate + NAD+ <=> 3-Phospho-D-glyceroyl phosphate + NADH + H+ (R01061, EC 1.2.1.12). Catalysed by glyceraldehyde 3-phosphate dehydrogenase (phosphorylating): U064_0263, U064_0757.
Step 3: 3-Phospho-D-glyceroyl phosphate <=> 3-Phospho-D-glycerate. ATP + 3-Phospho-D-glycerate <=> ADP + 3-Phospho-D-glyceroyl phosphate (R01512, EC 2.7.2.3). Catalysed by phosphoglycerate kinase: U064_0264.
Step 4: 3-Phospho-D-glycerate <=> 2-Phospho-D-glycerate. 2-Phospho-D-glycerate <=> 3-Phospho-D-glycerate (R01518, EC 5.4.2.12). Catalysed by 2,3-bisphosphoglycerate-independent phosphoglycerate mutase: U064_0701.
Step 5: 2-Phospho-D-glycerate <=> Phosphoenolpyruvate. 2-Phospho-D-glycerate <=> Phosphoenolpyruvate + H2O (R00658, EC 4.2.1.11). Catalysed by enolase 1/2/3: U064_0494.
Step 6: Phosphoenolpyruvate => Pyruvate. Reaction R00200. No gene is listed for this step.

Tyrosine biosynthesis, chorismate => HPP => tyrosine (module M00025, partly present)
Step 1: Chorismate <=> Prephenate (R01715, EC 5.4.99.5). Catalysed by chorismate mutase: U064_0632.
Step 2: Prephenate => 3-(4-Hydroxyphenyl)pyruvate. Prephenate + NAD+ <=> 3-(4-Hydroxyphenyl)pyruvate + CO2 + NADH + H+ (R01728, EC 1.3.1.12). Catalysed by prephenate dehydrogenase: U064_0085, U064_0368.
Step 3: 3-(4-Hydroxyphenyl)pyruvate => L-Tyrosine. L-Tyrosine + 2-Oxoglutarate <=> 3-(4-Hydroxyphenyl)pyruvate + L-Glutamate (R00734, EC 2.6.1.1). Catalysed by aspartate aminotransferase: U064_0981.

Serine biosynthesis, glycerate-3P => serine (module M00020, partly present)
Step 1: 3-Phospho-D-glycerate <=> 3-Phosphonooxypyruvate. 3-Phospho-D-glycerate + NAD+ <=> 3-Phosphonooxypyruvate + NADH + H+ (R01513, EC 1.1.1.95). Catalysed by D-3-phosphoglycerate dehydrogenase / 2-oxoglutarate reductase: U064_1374.
Step 2: 3-Phosphonooxypyruvate <=> O-Phospho-L-serine. Reaction R04173. No gene is listed for this step.
Step 3: O-Phospho-L-serine => L-Serine. O-Phospho-L-serine + H2O <=> L-Serine + Orthophosphate (R00582, EC 3.1.3.3). Catalysed by phosphoserine phosphatase: U064_0960.

Further reactions
L-Cystathionine => L-Homocysteine. L-Cystathionine + H2O <=> L-Homocysteine + Ammonia + Pyruvate (R01286, EC 4.4.1.13). Catalysed by cysteine-S-conjugate beta-lyase: U064_0450.
L-Methionine => S-Adenosyl-L-methionine. Orthophosphate + Diphosphate + S-Adenosyl-L-methionine <=> ATP + L-Methionine + H2O (R00177, EC 2.5.1.6). Catalysed by S-adenosylmethionine synthetase: U064_0538.
S-Ribosyl-L-homocysteine => L-Homocysteine. S-Ribosyl-L-homocysteine <=> (S)-4,5-Dihydroxypentane-2,3-dione + L-Homocysteine (R01291, EC 4.4.1.21). Catalysed by S-ribosylhomocysteine lyase: U064_0449.
L-Arginine => L-Ornithine + Urea. L-Arginine + H2O <=> L-Ornithine + Urea (R00551, EC 3.5.3.1). Catalysed by arginase: U064_1561.
D-Fructose 1,6-bisphosphate <=> D-Glyceraldehyde 3-phosphate. D-Fructose 1,6-bisphosphate <=> Glycerone phosphate + D-Glyceraldehyde 3-phosphate (R01068, EC 4.1.2.13). Catalysed by fructose-bisphosphate aldolase, class II: U064_0515.
(S)-1-Pyrroline-5-carboxylate => L-Proline. L-Proline + NADP+ <=> (S)-1-Pyrroline-5-carboxylate + NADPH + H+ (R01251, EC 1.5.1.2). Catalysed by pyrroline-5-carboxylate reductase: U064_0194.
Phenylpyruvate => L-Phenylalanine. L-Phenylalanine + 2-Oxoglutarate <=> Phenylpyruvate + L-Glutamate (R00694, EC 2.6.1.1). Catalysed by aspartate aminotransferase: U064_0981.
D-Ribose 5-phosphate => 5-Phospho-alpha-D-ribose 1-diphosphate. ATP + D-Ribose 5-phosphate <=> AMP + 5-Phospho-alpha-D-ribose 1-diphosphate (R01049, EC 2.7.6.1). Catalysed by ribose-phosphate pyrophosphokinase: U064_1050.
L-Aspartate <=> Oxaloacetate. L-Aspartate + 2-Oxoglutarate <=> Oxaloacetate + L-Glutamate (R00355, EC 2.6.1.1). Catalysed by aspartate aminotransferase: U064_0981.
L-Glutamate => L-Glutamine. ATP + L-Glutamate + Ammonia <=> ADP + Orthophosphate + L-Glutamine (R00253, EC 6.3.1.2). Catalysed by glutamine synthetase: U064_0823.
Glycine <=> L-Serine. 5,10-Methylenetetrahydrofolate + Glycine + H2O <=> Tetrahydrofolate + L-Serine (R00945, EC 2.1.2.1). Catalysed by glycine hydroxymethyltransferase: U064_0526.
L-Serine => Pyruvate. L-Serine <=> Pyruvate + Ammonia (R00220, EC 4.3.1.17). Catalysed by L-serine dehydratase: U064_0472.
(S)-1-Pyrroline-5-carboxylate => L-Proline. L-Proline + NAD+ <=> (S)-1-Pyrroline-5-carboxylate + NADH + H+ (R01248, EC 1.5.1.2). Catalysed by pyrroline-5-carboxylate reductase: U064_0194.
O-Phospho-L-serine => L-Cysteine. O-Phospho-L-serine + Hydrogen sulfide <=> L-Cysteine + Orthophosphate (R07274, EC 2.5.1.47). Catalysed by cysteine synthase: U064_0451.
L-Leucine <=> 4-Methyl-2-oxopentanoate. L-Leucine + 2-Oxoglutarate <=> 4-Methyl-2-oxopentanoate + L-Glutamate (R01090, EC 2.6.1.42). Catalysed by branched-chain amino acid aminotransferase: U064_1494.

Modules complete in this genome
Cysteine biosynthesis, serine => cysteine (M00021)
Shikimate pathway, phosphoenolpyruvate + erythrose-4P => chorismate (M00022)
Tryptophan biosynthesis, chorismate => tryptophan (M00023)
Citrate cycle, first carbon oxidation, oxaloacetate => 2-oxoglutarate (M00010)
PRPP biosynthesis, ribose-5P => PRPP (M00005)
Pentose phosphate pathway, non-oxidative phase, fructose-6P => ribose-5P (M00007)
Threonine biosynthesis, aspartate => homoserine => threonine (M00018)
